iAF1260 (SysBioChalmers/nomenclature-toolbox): Lipopolysaccharide Biosynthesis / Recycling
Organism: Escherichia coli str. K-12 substr. MG1655
68 reactions and 47 genes.

reaction | equation | compartment | EC | gene rule | PMID
Enterobacterial common antigen transferase (flippase, cytoplasm to periplasm) | Undecaprenyl-diphospho N-acetylglucosamine-N-acetylmannosaminuronate-N-acetamido-4,6-dideoxy-D-galactose [cytosol] -> Undecaprenyl-diphospho N-acetylglucosamine-N-acetylmannosaminuronate-N-acetamido-4,6-dideoxy-D-galactose [periplasm] | several | - | wzxE [b3792] | -
Enterobacterial common antigen polymerase (periplasm) | 2 Undecaprenyl-diphospho N-acetylglucosamine-N-acetylmannosaminuronate-N-acetamido-4,6-dideoxy-D-galactose -> (enterobacterial common antigen)x2 undecaprenyl-diphosphate + H+ + Undecaprenyl diphosphate | periplasm | - | wzyE [b3793] and wzzE [b3785] | -
Enterobacterial common antigen polymerase (periplasm) | (enterobacterial common antigen)x2 undecaprenyl-diphosphate + Undecaprenyl-diphospho N-acetylglucosamine-N-acetylmannosaminuronate-N-acetamido-4,6-dideoxy-D-galactose -> (enterobacterial common antigen)x3 undecaprenyl-diphosphate + H+ + Undecaprenyl diphosphate | periplasm | - | wzyE [b3793] and wzzE [b3785] | -
Enterobacterial common antigen polymerase (periplasm) | (enterobacterial common antigen)x3 undecaprenyl-diphosphate + Undecaprenyl-diphospho N-acetylglucosamine-N-acetylmannosaminuronate-N-acetamido-4,6-dideoxy-D-galactose -> (enterobacterial common antigen)x4 undecaprenyl-diphosphate + H+ + Undecaprenyl diphosphate | periplasm | - | wzyE [b3793] and wzzE [b3785] | -
Enterobacterial common antigen (x4) O-antigen ligase (periplasm) | Core oligosaccharide lipid A + (enterobacterial common antigen)x4 undecaprenyl-diphosphate -> (enterobacterial common antigen)x4 core oligosaccharide lipid A + H+ + Undecaprenyl diphosphate | periplasm | - | waaL [b3622] | -
Enterobacterial common antigen (x4) core oligosaccharide lipid A transport (periplasm to extracellular) | (enterobacterial common antigen)x4 core oligosaccharide lipid A [periplasm] -> (enterobacterial common antigen)x4 core oligosaccharide lipid A [extracellular space] | several | - | - | -
3-deoxy -D-manno-octulosonic -acid 8-phosphate synthase | D-Arabinose 5-phosphate + H2O + Phosphoenolpyruvate -> 3-Deoxy-D-manno-octulosonate 8-phosphate + Phosphate | cytosol | 2.5.1.55 | kdsA [b1215] | -
3-deoxy-manno-octulosonate-8-phosphatase | H2O + 3-Deoxy-D-manno-octulosonate 8-phosphate -> 3-Deoxy-D-manno-2-octulosonate + Phosphate | cytosol | 3.1.3.45 | kdsC [b3198] | -
3-deoxy-manno-octulosonate cytidylyltransferase | CTP + 3-Deoxy-D-manno-2-octulosonate -> CMP-3-deoxy-D-manno-octulosonate + Diphosphate | cytosol | 2.7.7.38 | kdsB [b0918] | -
3-deoxy-D-manno-octulosonic acid transferase | CMP-3-deoxy-D-manno-octulosonate + 2,3,2'3'-Tetrakis(beta-hydroxymyristoyl)-D-glucosaminyl-1,6-beta-D-glucosamine 1,4'-bisphosphate -> CMP + H+ + KDO-lipid IV(A) | cytosol | 2.4.99.12 | waaA [b3633] | -
3-deoxy-D-manno-octulosonic acid transferase | CMP-3-deoxy-D-manno-octulosonate + KDO-lipid IV(A) -> CMP + H+ + KDO(2)-lipid IV(A) | cytosol | 2.4.99.13 | waaA [b3633] | -
Endotoxin Synthesis (lauroyl transferase) | Dodecanoyl-ACP (n-C12:0ACP) + KDO(2)-lipid IV(A) -> Acyl carrier protein + KDO(2)-lipid IV(A) with laurate | cytosol | 2.3.1.241 | lpxL [b1054] | -
UDP-N-acetylglucosamine acyltransferase | (R)-3-Hydroxytetradecanoyl-[acyl-carrier protein] + UDP-N-acetyl-D-glucosamine <-> Acyl carrier protein + UDP-3-O-(3-hydroxytetradecanoyl)-N-acetylglucosamine | cytosol | 2.3.1.129 | acpP [b1094] and lpxA [b0181] | -
UDP-3-O-acetylglucosamine deacetylase | H2O + UDP-3-O-(3-hydroxytetradecanoyl)-N-acetylglucosamine -> Acetate + UDP-3-O-(3-hydroxytetradecanoyl)-D-glucosamine | cytosol | 3.5.1.108 | lpxC [b0096] | -
UDP-3-O-(3-hydroxymyristoyl)glucosamine acyltransferase | (R)-3-Hydroxytetradecanoyl-[acyl-carrier protein] + UDP-3-O-(3-hydroxytetradecanoyl)-D-glucosamine -> Acyl carrier protein + H+ + UDP-2,3-bis(3-hydroxytetradecanoyl)glucosamine | cytosol | 2.3.1.191 | lpxD [b0179] | -
Lipid A disaccaride synthase | 2,3-Bis(3-hydroxytetradecanoyl)-beta-D-glucosaminyl 1-phosphate + UDP-2,3-bis(3-hydroxytetradecanoyl)glucosamine -> H+ + Lipid A Disaccharide + UDP | cytosol | 2.4.1.182 | lpxB [b0182] | -
Tetraacyldisaccharide 4'kinase | ATP + Lipid A Disaccharide -> ADP + H+ + 2,3,2'3'-Tetrakis(beta-hydroxymyristoyl)-D-glucosaminyl-1,6-beta-D-glucosamine 1,4'-bisphosphate | cytosol | 2.7.1.130 | lpxK [b0915] | -
UDP-sugar hydrolase | H2O + UDP-2,3-bis(3-hydroxytetradecanoyl)glucosamine -> 2 H+ + 2,3-Bis(3-hydroxytetradecanoyl)-beta-D-glucosaminyl 1-phosphate + UMP | cytosol | 3.6.1.54 | lpxH [b0524] | -
Endotoxin Synthesis (myristoyl transferase) | KDO(2)-lipid IV(A) with laurate + Myristoyl-ACP (n-C14:0ACP) -> Acyl carrier protein + KDO(2)-lipid (A) | cytosol | 2.3.1.243 | lpxM [b1855] | -
Heptosyltransferase I (LPS core synthesis) | ADP-L-glycero-D-manno-heptose + KDO(2)-lipid (A) -> ADP + H+ + Heptosyl-kdo2-lipidA | cytosol | 2.4 | waaC [b3621] | -
Heptosyltransferase II (LPS core synthesis) | ADP-L-glycero-D-manno-heptose + Heptosyl-kdo2-lipidA -> ADP + H+ + Heptosyl-heptosyl-kdo2-lipidA | cytosol | 2 | waaF [b3620] | -
LPS heptose kinase I (LPS core synthesis) | ATP + Heptosyl-heptosyl-kdo2-lipidA -> ADP + H+ + Phospho-heptosyl-heptosyl-kdo2-lipidA | cytosol | - | waaP [b3630] | -
Heptosyltransferase III (LPS core synthesis) | ADP-L-glycero-D-manno-heptose + Phospho-heptosyl-heptosyl-kdo2-lipidA -> ADP + H+ + Heptosyl-phospho-heptosyl-heptosyl-kdo2-lipidA | cytosol | - | waaQ [b3632] | -
LPS heptose kinase II (LPS core synthesis) | ATP + Heptosyl-phospho-heptosyl-heptosyl-kdo2-lipidA -> ADP + H+ + Phospho-heptosyl-phospho-heptosyl-heptosyl-kdo2-lipidA | cytosol | - | waaY [b3625] | -
3-deoxy-D-manno-octulosonic acid transferase III (LPS core biosynthesis) | CMP-3-deoxy-D-manno-octulosonate + Phospho-heptosyl-phospho-heptosyl-heptosyl-kdo2-lipidA -> CMP + H+ + Kdo-phospho-heptosyl-phospho-heptosyl-heptosyl-kdo2-lipidA | cytosol | - | waaZ [b3624] | -
Rhamnosyltransferase I (LPS core biosynthesis) | DTDP-L-rhamnose + Kdo-phospho-heptosyl-phospho-heptosyl-heptosyl-kdo2-lipidA -> DTDP + H+ + Inner core oligosaccharide lipid A (E coli) | cytosol | - | waaS [b3629] | -
Glucosyltransferase I (LPS core synthesis) | Inner core oligosaccharide lipid A (E coli) + UDPglucose -> Glucosyl-inner core oligosaccharide lipid A + H+ + UDP | cytosol | - | waaG [b3631] | -
Galactosyltransferase I (LPS core synthesis) | Glucosyl-inner core oligosaccharide lipid A + UDPglucose -> Galactosyl-glucosyl-inner core oligosaccharide lipid A + H+ + UDP | cytosol | - | waaB [b3628] | -
Glucosyltransferase II (LPS core synthesis) | Galactosyl-glucosyl-inner core oligosaccharide lipid A + UDPglucose -> Glucosyl-galactosyl-glucosyl-inner core oligosaccharide lipid A + H+ + UDP | cytosol | - | waaO [b3627] | -
Glucosyltransferase III (LPS core synthesis) | Glucosyl-galactosyl-glucosyl-inner core oligosaccharide lipid A + UDPglucose -> Glucosyl-glucosyl-galactosyl-glucosyl-inner core oligosaccharide lipid A + H+ + UDP | cytosol | - | waaJ [b3626] | -
Heptosyltransferase IV (LPS core synthesis) | ADP-L-glycero-D-manno-heptose + Glucosyl-glucosyl-galactosyl-glucosyl-inner core oligosaccharide lipid A -> ADP + Core oligosaccharide lipid A + H+ | cytosol | 2.4.1.56 | waaU [b3623] | -
Core oligosaccharide lipid A transport via ABC system (periplasm) | ATP [cytosol] + Core oligosaccharide lipid A [cytosol] + H2O [cytosol] -> ADP [cytosol] + Core oligosaccharide lipid A [periplasm] + H+ [cytosol] + Phosphate [cytosol] | several | - | msbA [b0914] | -
Core oligosaccharide lipid A transport via vector (periplasm to extracellular) | Core oligosaccharide lipid A [periplasm] -> Core oligosaccharide lipid A [extracellular space] | several | - | - | -
Core oligosaccharide lipid A:hexadecanoate transferase (n-C16:0) (extracellular membrane) | Core oligosaccharide lipid A + H+ + Hexadecanoate (n-C16:0) -> H2O + Hepta-acylated core oligosaccharide lipid A (E. coli) | extracellular space | - | pagP [b0622] | -
4-amino-4-deoxy-L-arabinotransferase (LPS lipid A modification, periplasmic face of membrane)) | Core oligosaccharide lipid A + Undecaprenyl phosphate-4-amino-4-deoxy-L-arabinose -> 4-Amino-4-deoxy-L-arabinose modified core oligosaccharide lipid A + Undecaprenyl phosphate | periplasm | - | arnT [b2257] | -
Arabinose modified core oligosaccharide lipid A transport via vector (periplasm to extracellular) | 4-Amino-4-deoxy-L-arabinose modified core oligosaccharide lipid A [periplasm] -> 4-Amino-4-deoxy-L-arabinose modified core oligosaccharide lipid A [extracellular space] | several | - | - | -
Undecaprenyl phosphate transport (cytoplasm to periplasm) | Undecaprenyl phosphate [periplasm] -> Undecaprenyl phosphate [cytosol] | several | - | - | -
Undecaprenyl phosphate-L-Ara4FN transferase | Undecaprenyl phosphate + Uridine 5''-diphospho-{beta}-4-deoxy-4-formamido-L-arabinose -> Undecaprenyl phosphate-4-amino-4-formyl-L-arabinose + UDP | cytosol | - | arnC [b2254] | -
Undecaprenyl phosphate-L-Ara4FN formylase | H2O + Undecaprenyl phosphate-4-amino-4-formyl-L-arabinose -> Formate + Undecaprenyl phosphate-4-amino-4-deoxy-L-arabinose | cytosol | - | - | -
Transport (cytoplasm to periplasm) | Undecaprenyl phosphate-4-amino-4-deoxy-L-arabinose [cytosol] -> Undecaprenyl phosphate-4-amino-4-deoxy-L-arabinose [periplasm] | several | - | - | -
O16 anitgen (x4) ligase (periplasm) | Core oligosaccharide lipid A + (O16 antigen)x4 undecaprenyl diphosphate -> H+ + (O16 antigen)x4 core oligosaccharide lipid A + Undecaprenyl diphosphate | periplasm | - | waaL [b3622] | -
O16 antigen (x4) core oligosaccharide lipid A transport (periplasm to extracellular) | (O16 antigen)x4 core oligosaccharide lipid A [periplasm] -> (O16 antigen)x4 core oligosaccharide lipid A [extracellular space] | several | - | - | -
Lipid A transport via ABC system (periplasm) | ATP [cytosol] + H2O [cytosol] + KDO(2)-lipid (A) [cytosol] -> ADP [cytosol] + H+ [cytosol] + KDO(2)-lipid (A) [periplasm] + Phosphate [cytosol] | several | - | msbA [b0914] | -
Lipid A transport via vector (periplasm to extracellular) | KDO(2)-lipid (A) [periplasm] -> KDO(2)-lipid (A) [extracellular space] | several | - | - | -
Lipid A:hexadecanoate transferase (n-C16:0) (extracellular membrane) | H+ + Hexadecanoate (n-C16:0) + KDO(2)-lipid (A) -> H2O + Hepta-acylated KDO(2)-lipid (A) | extracellular space | - | pagP [b0622] | -
Phosphoethanolamine transferase (c-C16:1) | KDO(2)-lipid (A) + Phosphatidylethanolamine (dihexadec-9enoyl, n-C16:1) -> 1,2-Diacyl-sn-glycerol (dihexadec-9-enoyl, n-C16:1) + Phosphoethanolamine KDO(2)-lipid (A) | periplasm | - | eptB [b3546] | -
Phosphoethanolamine lipid A transport via vector (periplasm to extracellular) | Phosphoethanolamine KDO(2)-lipid (A) [periplasm] -> Phosphoethanolamine KDO(2)-lipid (A) [extracellular space] | several | - | - | -
Phosphoethanolamine transferase (c-C16:1) | KDO(2)-lipid (A) + Phosphatidylethanolamine (dioctadec-11-enoyl, n-C18:1) -> 1,2-Diacyl-sn-glycerol (dioctadec-11-enoyl, n-C18:1) + Phosphoethanolamine KDO(2)-lipid (A) | periplasm | - | eptB [b3546] | -
Endotoxin Synthesis (palmitoleoyl ACP) | Cis-hexadec-9-enoyl-[acyl-carrier protein] (n-C16:1) + KDO(2)-lipid IV(A) -> Acyl carrier protein + KDO(2)-lipid IV(A) with palmitoleoyl | cytosol | - | lpxP [b2378] | -
Endotoxin Synthesis (myristoyl transferase) | KDO(2)-lipid IV(A) with palmitoleoyl + Myristoyl-ACP (n-C14:0ACP) -> Acyl carrier protein + Cold adapted KDO(2)-lipid (A) | cytosol | - | lpxM [b1855] | -
Lipid (cold) A transport via ABC system (periplasm) | ATP [cytosol] + H2O [cytosol] + Cold adapted KDO(2)-lipid (A) [cytosol] -> ADP [cytosol] + H+ [cytosol] + Cold adapted KDO(2)-lipid (A) [periplasm] + Phosphate [cytosol] | several | - | msbA [b0914] | -
Cold lipid A transport via vector (periplasm to extracellular) | Cold adapted KDO(2)-lipid (A) [periplasm] -> Cold adapted KDO(2)-lipid (A) [extracellular space] | several | - | - | -
Rhamanosyl-N-acetylglucosamyl-undecaprenyl diphosphate O-acetyltransferase (LPS O16 antigen biosynthesis) | Acetyl-CoA + Rhamanosyl-N-acetylglucosamyl-undecaprenyl diphosphate -> O-acetyl-rhamanosyl-N-acetylglucosamyl-undecaprenyl diphosphate + CoA | cytosol | - | wbbJ [b2033] | -
Glucosyltransferase I (LPS O16 antigen biosynthesis) | O-acetyl-rhamanosyl-N-acetylglucosamyl-undecaprenyl diphosphate + UDPglucose -> Glucosyl-O-acetyl-rhamanosyl-N-acetylglucosamyl-undecaprenyl diphosphate + H+ + UDP | cytosol | - | wbbK [b2032] | -
Galactofuranosyltransferase (LPS O16 antigen biosynthesis) | Glucosyl-O-acetyl-rhamanosyl-N-acetylglucosamyl-undecaprenyl diphosphate + UDP-D-galacto-1,4-furanose -> Galactofuranosyl-glucosyl-O-acetyl-rhamanosyl-N-acetylglucosamyl-undecaprenyl diphosphate + H+ + UDP | cytosol | - | wbbI [b2034] | -
Glucosyltransferase II (LPS O16 antigen biosynthesis) | Galactofuranosyl-glucosyl-O-acetyl-rhamanosyl-N-acetylglucosamyl-undecaprenyl diphosphate + UDPglucose -> H+ + O16 antigen undecaprenyl diphosphate + UDP | cytosol | - | - | -
O16 antigen (flippase, cytoplasm to periplasm) | O16 antigen undecaprenyl diphosphate [cytosol] -> O16 antigen undecaprenyl diphosphate [periplasm] | several | - | rfbX [b2037] | -
O16 antigen polymerase (periplasm) | 2 O16 antigen undecaprenyl diphosphate -> H+ + (O16 antigen)x2 undecaprenyl diphosphate + Undecaprenyl diphosphate | periplasm | - | wzzB [b2027] and wbbH [b2035] | -
O16 antigen polymerase (periplasm) | (O16 antigen)x2 undecaprenyl diphosphate + O16 antigen undecaprenyl diphosphate -> H+ + (O16 antigen)x3 undecaprenyl diphosphate + Undecaprenyl diphosphate | periplasm | - | wzzB [b2027] and wbbH [b2035] | -
O16 antigen polymerase (periplasm) | (O16 antigen)x3 undecaprenyl diphosphate + O16 antigen undecaprenyl diphosphate -> H+ + (O16 antigen)x4 undecaprenyl diphosphate + Undecaprenyl diphosphate | periplasm | - | wzzB [b2027] and wbbH [b2035] | -
Sedoheptulose 7-phosphate isomerase | Sedoheptulose 7-phosphate -> D-Glycero-D-manno-heptose 7-phosphate | cytosol | 5.3.1.28 | gmhA [b0222] | -
D-glycero-D-manno-heptose 7-phosphate kinase | ATP + D-Glycero-D-manno-heptose 7-phosphate -> ADP + D-Glycero-D-manno-heptose 1,7-bisphosphate + H+ | cytosol | - | hldE [b3052] | -
D-glycero-D-manno-heptose 1,7-bisphosphate phosphatase | D-Glycero-D-manno-heptose 1,7-bisphosphate + H2O -> D-Glycero-D-manno-heptose 1-phosphate + Phosphate | cytosol | - | gmhB [b0200] | -
D-glycero-D-manno-hepose 1-phosphate adenyltransferase | ATP + D-Glycero-D-manno-heptose 1-phosphate + H+ -> ADP-D-glycero-D-manno-heptose + Diphosphate | cytosol | 2.7.7.70 | hldE [b3052] | -
ADP-D-glycero-D-manno-heptose epimerase | ADP-D-glycero-D-manno-heptose -> ADP-L-glycero-D-manno-heptose | cytosol | 5.1.3.20 | rfaD [b3619] | -
UDP-glucuronate C-4'' decarboxylase | NAD+ + UDP-D-glucuronate -> CO2 + NADH + UDP-4-keto-pyranose | cytosol | 1.1.1.305 | arnA [b2255] | -
UDP-4''-ketopentose:UDP-4-amino-4-deoxy-L-arabinose aminotransferase | L-Glutamate + UDP-4-keto-pyranose <-> 2-Oxoglutarate + Uridine 5''-diphospho-{beta}-4-deoxy-4-amino-L-arabinose | cytosol | 2.6.1.87 | arnB [b2253] | -
UDP-L-Ara4N formyltransferase | 10-Formyltetrahydrofolate + Uridine 5''-diphospho-{beta}-4-deoxy-4-amino-L-arabinose -> H+ + 5,6,7,8-Tetrahydrofolate + Uridine 5''-diphospho-{beta}-4-deoxy-4-formamido-L-arabinose | cytosol | 2.1.2.13 | arnA [b2255] | -

Genes: rfaD, msbA, waaL, wzyE, wzzE, wzxE, lpxL, lpxM, lpxP, waaB, waaG, waaO, waaJ, hldE, gmhB, waaP, waaY, waaC, waaF, waaQ, waaU, kdsB, kdsC, kdsA, arnT, pagP, lpxB, waaA, waaZ, wzzB, wbbH, wbbJ, rfbX, wbbI, wbbK, eptB, waaS, gmhA, lpxK, lpxD, acpP, lpxA, arnA, arnB, lpxC, arnC, lpxH